L-glutamate degradation II in an organism or community that the file does not name
Subsystem of SRR22360839_bin.14 (ParkinsonLab/Chicken_microbiome), a genome-scale metabolic model of an organism or community that the file does not name. It holds 7 reactions and 1 gene.

reaction | equation | compartment | EC | gene rule | PMID
L-Aspartate:2-oxoglutarate aminotransferase | 2-Oxoglutarate + L-Aspartate <-> L-Glutamate + Oxaloacetate | cytosol | 2.6.1.1 | k141_11666_3_1082 | -
L-Phenylalanine:2-oxoglutarate aminotransferase | 2-Oxoglutarate + L-Phenylalanine <-> L-Glutamate + Phenylpyruvate | cytosol | 2.6.1.1, 2.6.1.57, 2.6.1.27 | k141_11666_3_1082 | -
L-Tyrosine:2-oxoglutarate aminotransferase | 2-Oxoglutarate + L-Tyrosine <-> L-Glutamate + p-hydroxyphenylpyruvate | cytosol | 2.6.1.1 | k141_11666_3_1082 | -
L-Cysteine:2-oxoglutarate aminotransferase | 2-Oxoglutarate + L-Cysteine <-> L-Glutamate + Mercaptopyruvate | cytosol | 2.6.1.1 | k141_11666_3_1082 | -
L-Cysteate:2-oxoglutarate aminotransferase | 2-Oxoglutarate + L-Cysteate <-> L-Glutamate + 3-Sulfopyruvate | cytosol | 2.6.1.1 | k141_11666_3_1082 | -
3-Sulfino-L-alanine:2-oxoglutarate aminotransferase | 2-Oxoglutarate + 3-Sulfinoalanine <-> L-Glutamate + 3-Sulfinopyruvate | cytosol | 2.6.1.1 | k141_11666_3_1082 | -
L-erythro-4-Hydroxyglutamate:2-oxoglutarate aminotransferase | 2-Oxoglutarate + (2S,4R)-2-amino-4-hydroxypentanedioate <-> L-Glutamate + (2R)-2-hydroxy-4-oxopentanedioate | cytosol | 2.6.1.1 | k141_11666_3_1082 | -